AGORA2 Streptococcus mitis SK1080: Beta-alanine metabolism
Organism: Streptococcus mitis SK1080
7 reactions and 12 genes.

- Alanopine + H2O + NAD+ <=> L-alanine + H+ + NADH + Pyruvate in the cytosol. 2,2-iminodipropanoate:NAD+ oxidoreductase (L-alanine-forming), encoded by WP_000089966.1.
- beta-Alanopine + H2O + NAD+ <=> beta-alanine + H+ + NADH + Pyruvate in the cytosol. N-(D-1-carboxyethyl)-beta-alanine:NAD+ oxidoreductase(beta-alanine-forming), encoded by HMPREF9957_RS09740 or WP_000162445.1.
- Anserine + H2O <=> 3-Methylhistidine + beta-alanine in the cytosol. beta-Alanyl-N(pai)-methyl-L-histidine hydrolase, encoded by HMPREF9957_RS11085.
- H2O + N-Acetyl-beta-alanine <=> Acetate + beta-alanine in the cytosol. N-Acetyl-beta-alanine amidohydrolase, encoded by HMPREF9957_RS08240 or WP_001134549.1.
- 4-Aminobutanal + H2O + NAD+ => 4-Aminobutanoate + 2 H+ + NADH in the cytosol. Aminobutyraldehyde Dehydrogenase (EC 1.2.1.-, 1.2.1.19, 1.2.1.3), encoded by HMPREF9957_RS05760 or WP_000542462.1.
- L-aspartate + H+ => beta-alanine + CO2 in the cytosol. Aspartate 1-Decarboxylase (EC 4.1.1.11, 4.1.1.15), encoded by WP_000661017.1 or HMPREF9957_RS03260.
- beta-Alanyl-CoA <=> H+ + Ammonium + acryloyl-CoA(4-) in the cytosol. beta-Alanyl-CoA cmmonia-lyase, encoded by HMPREF9957_RS03825 or WP_001107611.1.